# D-Amino acid metabolism - Enterobacter sp. HK169
KEGG pathway enhk00470
Organism: Enterobacter sp. HK169 (Prokaryotes > Bacteria > Enterobacteria > Enterobacter)
Projected from a reference pathway through KEGG orthologs, so not all of it need apply to this organism.
Only part of this genome's gene assignments is listed here.
Class: Metabolism > Metabolism of other amino acids

## Reactions
  D-Alanine => O-D-Alanyl-poly(ribitol phosphate). ATP + D-Alanine + Poly(ribitol phosphate) <=> AMP + Diphosphate + O-D-Alanyl-poly(ribitol phosphate) (R02718, EC 6.1.1.13). Catalysed by D-alanine--poly(phosphoribitol) ligase subunit 1: dltA (EnteroDNA1_00012).
  D-Glutamine => D-Glutamate. D-Glutamine + H2O <=> D-Glutamate + Ammonia (R01579, EC 3.5.1.2). Catalysed by glutaminase: glsA2 (EnteroDNA1_00614).
  D-Glutamate => UDP-N-acetylmuramoyl-L-alanyl-D-glutamate. ATP + UDP-N-acetylmuramoyl-L-alanine + D-Glutamate <=> ADP + Orthophosphate + UDP-N-acetylmuramoyl-L-alanyl-D-glutamate (R02783, EC 6.3.2.9). Catalysed by UDP-N-acetylmuramoylalanine--D-glutamate ligase: murD (EnteroDNA1_03490).
  N-Acetyl-D-glutamate <=> N-Acetyl-L-glutamate (R13097, EC 5.1.1.25). Catalysed by L-Ala-D/L-Glu epimerase / N-acetyl-D-glutamate racemase: ycjG (EnteroDNA1_00813).
  L-Glutamate <=> D-Glutamate (R00260, EC 5.1.1.3). Catalysed by glutamate racemase: murI (EnteroDNA1_02641).
  D-Serine <=> Pyruvate. D-Serine <=> Pyruvate + Ammonia (R00221, EC 4.3.1.18). Catalysed by D-serine dehydratase: dsdA (EnteroDNA1_02800).
  D-Phenylalanine => Phenylpyruvate. D-Phenylalanine + H2O + Quinone <=> Phenylpyruvate + Ammonia + Hydroquinone (R01374, EC 1.4.5.1). Catalysed by D-amino-acid dehydrogenase: dadA (EnteroDNA1_01034).
  D-Cysteine => Pyruvate. D-Cysteine + H2O <=> Hydrogen sulfide + Ammonia + Pyruvate (R01874, EC 4.4.1.15). Catalysed by D-cysteine desulfhydrase: dcyD (EnteroDNA1_01181).
  LL-2,6-Diaminoheptanedioate <=> meso-2,6-Diaminoheptanedioate (R02735, EC 5.1.1.7). Catalysed by diaminopimelate epimerase: dapF (EnteroDNA1_02593).
  meso-2,6-Diaminoheptanedioate => L-Lysine. meso-2,6-Diaminoheptanedioate <=> L-Lysine + CO2 (R00451, EC 4.1.1.20). Catalysed by diaminopimelate decarboxylase: lysA (EnteroDNA1_01970).
